B_wexlerae (DriesClose/Validation-PaRMMoSaHN): rosmarinic acid biosynthesis I
Organism: an organism or community that the file does not name
8 reactions and 4 genes.

reaction | equation | compartment | EC | gene rule | PMID
rxn00483_c0: L-Tryptophan:2-oxoglutarate aminotransferase | 2-Oxoglutarate + L-Tryptophan <=> L-Glutamate + Indolepyruvate | cytosol | 2.6.1.1, 2.6.1.57, 2.6.1.27 | KMAKEL_08250 | -
rxn01947_c0: 5-Hydroxy-L-tryptophan:2-oxoglutarate aminotransferase | 2-Oxoglutarate + 5-Hydroxy-L-tryptophan <=> L-Glutamate + 5-Hydroxyindolepyruvate | cytosol | 2.6.1.1, 2.6.1.57, 2.6.1.27 | KMAKEL_08250 | -
rxn00997_c0: Phenyllactate:NAD+ oxidoreductase | NAD + PLCT <=> H+ + NADH + Phenylpyruvate | cytosol | 1.1.1.110, 1.1.1.222 | KMAKEL_00295 or KMAKEL_08630 | -
rxn00998_c0: Phenyllactate:NADP+ oxidoreductase | NADP + PLCT <=> H+ + NADPH + Phenylpyruvate | cytosol | 1.1.1.110, 1.1.1.222 | KMAKEL_00295 or KMAKEL_08630 | -
rxn01571_c0: Ferulate:CoA ligase (AMP-forming) | ATP + CoA + Ferulate => PPi + H+ + AMP + Feruloyl-CoA | cytosol | 6.2.1.34 | KMAKEL_13825 | -
rxn02392_c0: 4-hydroxyphenyllactate:NAD+ oxidoreductase | NAD + HPL <=> H+ + NADH + p-hydroxyphenylpyruvate | cytosol | 1.1.1.110, 1.1.1.222 | KMAKEL_00295 or KMAKEL_08630 | -
rxn02394_c0: 4-Hydroxyphenyllactate:NADP+ oxidoreductase | NADP + HPL <=> H+ + NADPH + p-hydroxyphenylpyruvate | cytosol | 1.1.1.110, 1.1.1.222 | KMAKEL_00295 or KMAKEL_08630 | -
rxn02419_c0: 4-Hydroxyphenyllactate:NAD+ oxidoreductase | NAD + 3-(3,4-Dihydroxyphenyl)lactate <=> H+ + NADH + 3-(3,4-Dihydroxyphenyl)pyruvate | cytosol | 1.1.1.237 | KMAKEL_08630 | -